One subsystem of ecModel (SysBioChalmers/EnzymeConstrained_humanModels), a genome-scale metabolic model of Homo sapiens: 42 reactions and 17 genes.

- AMP [cytosol] + phytanoyl-CoA [cytosol] + PPi [cytosol] + 0.00023148 prot_O14975 [extracellular] -> ATP [cytosol] + CoA [cytosol] + phytanic acid [cytosol]. (No1), encoded by SLC27A2.
- ATP [cytosol] + CoA [cytosol] + phytanic acid [cytosol] + 0.0095785 prot_O14975 [extracellular] -> AMP [cytosol] + phytanoyl-CoA [cytosol] + PPi [cytosol]. (reversible) (No1), encoded by SLC27A2.
- AMP [peroxisome] + phytanoyl-CoA [peroxisome] + PPi [peroxisome] + 0.00023148 prot_O14975 [extracellular] -> ATP [peroxisome] + CoA [peroxisome] + phytanic acid [peroxisome]. (No1), encoded by SLC27A2.
- ATP [peroxisome] + CoA [peroxisome] + phytanic acid [peroxisome] + 0.0095785 prot_O14975 [extracellular] -> AMP [peroxisome] + phytanoyl-CoA [peroxisome] + PPi [peroxisome]. (reversible) (No1), encoded by SLC27A2.
- AKG [peroxisome] + O2 [peroxisome] + phytanoyl-CoA [peroxisome] + 9.8666 prot_O14832 [extracellular] -> 2-hydroxyphytanoyl-CoA [peroxisome] + CO2 [peroxisome] + succinate [peroxisome]. (No1), encoded by PHYH.
- 2-hydroxyphytanoyl-CoA [peroxisome] + 2.0576e-06 prot_Q9UJ83 [extracellular] -> 2(S)-pristanal [peroxisome] + formyl-CoA [peroxisome]. (No1), encoded by HACL1.
- 2(S)-pristanal [peroxisome] + H2O [peroxisome] + NAD+ [peroxisome] + 9.8666 prot_O14832 [extracellular] -> (2R,6S,10S)-pristanate [peroxisome] + 2 H+ [peroxisome] + NADH [peroxisome]. (No1), encoded by PHYH.
- (2R,6S,10S)-pristanate + ATP + CoA -> pmet_HMR_3489 in the peroxisome. (arm), encoded by ACSL4 or ACSL3 or SLC27A2 or ACSL1 or ACSL5.
- 0.0095785 prot_O60488 [extracellular] + pmet_HMR_3489 [peroxisome] -> (2S)-pristanoyl-CoA [peroxisome] + AMP [peroxisome] + PPi [peroxisome]. (No1), encoded by ACSL4.
- (2S)-pristanoyl-CoA + O2 -> pmet_HMR_3498 in the peroxisome. (arm), encoded by ACOX3 or ACOX1.
- 12.8601 prot_O15254 [extracellular] + pmet_HMR_3498 [peroxisome] -> H2O2 [peroxisome] + trans-2,3-dehydropristanoyl-CoA [peroxisome]. (No1), encoded by ACOX3.
- H2O [peroxisome] + trans-2,3-dehydropristanoyl-CoA [peroxisome] + 1.5288e-07 prot_P40939 [extracellular] + 1.5288e-07 prot_Q08426 [extracellular] + 1.5288e-07 prot_P42126 [extracellular] + 1.5288e-07 prot_O75521 [extracellular] -> 3-hydroxypristanoyl-CoA [peroxisome]. (No1), encoded by HADHA and EHHADH and ECI1 and ECI2.
- 3-hydroxypristanoyl-CoA [peroxisome] + NAD+ [peroxisome] + 1.5288e-07 prot_Q08426 [extracellular] + 1.5288e-07 prot_P09110 [extracellular] + 1.5288e-07 prot_P51659 [extracellular] -> 3-ketopristanoyl-CoA [peroxisome] + H+ [peroxisome] + NADH [peroxisome]. (No1), encoded by ACAA1 and EHHADH and HSD17B4.
- 3-ketopristanoyl-CoA [peroxisome] + CoA [peroxisome] + 1.8769e-05 prot_P09110 [extracellular] + 1.8769e-05 prot_Q9ULV0 [extracellular] -> 4,8,12-trimethyltridecanoyl-CoA [peroxisome] + propanoyl-CoA [peroxisome]. (No1), encoded by ACAA1 and MYO5B.
- 4,8,12-trimethyltridecanoyl-CoA + O2 -> pmet_HMR_3506 in the peroxisome. (arm), encoded by ACOX3 or ACOX1.
- 12.8601 prot_O15254 [extracellular] + pmet_HMR_3506 [peroxisome] -> (4R,8R,12R)-trimethyl-(2E)-tridecenoyl-CoA [peroxisome] + H2O2 [peroxisome]. (No1), encoded by ACOX3.
- (4R,8R,12R)-trimethyl-(2E)-tridecenoyl-CoA [peroxisome] + H2O [peroxisome] + 1.5288e-07 prot_P40939 [extracellular] + 1.5288e-07 prot_Q08426 [extracellular] + 1.5288e-07 prot_P42126 [extracellular] + 1.5288e-07 prot_O75521 [extracellular] -> 3(R)-hydroxy-(4R,8R,12R)-trimethyl-tridecanoyl-CoA [peroxisome]. (No1), encoded by HADHA and EHHADH and ECI1 and ECI2.
- 3(R)-hydroxy-(4R,8R,12R)-trimethyl-tridecanoyl-CoA [peroxisome] + NAD+ [peroxisome] + 1.5288e-07 prot_Q08426 [extracellular] + 1.5288e-07 prot_P09110 [extracellular] + 1.5288e-07 prot_P51659 [extracellular] -> 3-oxo-(4R,8R,12R)-trimethyl-tridecanoyl-CoA [peroxisome] + H+ [peroxisome] + NADH [peroxisome]. (No1), encoded by ACAA1 and EHHADH and HSD17B4.
- 3-oxo-(4R,8R,12R)-trimethyl-tridecanoyl-CoA [peroxisome] + CoA [peroxisome] + 1.8769e-05 prot_P09110 [extracellular] + 1.8769e-05 prot_Q9ULV0 [extracellular] -> (2R,6R,10R)-trimethyl-hendecanoyl-CoA [peroxisome] + acetyl-CoA [peroxisome]. (No1), encoded by ACAA1 and MYO5B.
- (2R,6R,10R)-trimethyl-hendecanoyl-CoA [peroxisome] + 4.5612e-06 prot_Q9UHK6 [extracellular] -> (2S,6R,10R)-trimethyl-hendecanoyl-CoA [peroxisome]. (No1), encoded by AMACR.
- (2S,6R,10R)-trimethyl-hendecanoyl-CoA + O2 -> pmet_HMR_3512 in the peroxisome. (arm), encoded by ACOX3 or ACOX1.
- 12.8601 prot_O15254 [extracellular] + pmet_HMR_3512 [peroxisome] -> (2S,6R,10R)-trimethyl-(2E)-hendecenoyl-CoA [peroxisome] + H2O2 [peroxisome]. (No1), encoded by ACOX3.
- (2S,6R,10R)-trimethyl-(2E)-hendecenoyl-CoA [peroxisome] + H2O [peroxisome] + 1.5288e-07 prot_P40939 [extracellular] + 1.5288e-07 prot_Q08426 [extracellular] + 1.5288e-07 prot_P42126 [extracellular] + 1.5288e-07 prot_O75521 [extracellular] -> 3(R)-hydroxy-(2S,6R,10)-trimethyl-hendecanoyl-CoA [peroxisome]. (No1), encoded by HADHA and EHHADH and ECI1 and ECI2.
- 3(R)-hydroxy-(2S,6R,10)-trimethyl-hendecanoyl-CoA [peroxisome] + NAD+ [peroxisome] + 1.5288e-07 prot_Q08426 [extracellular] + 1.5288e-07 prot_P09110 [extracellular] + 1.5288e-07 prot_P51659 [extracellular] -> 3-oxo-(2S,6R,10R)-trimethyl-hendecanoyl-CoA [peroxisome] + H+ [peroxisome] + NADH [peroxisome]. (No1), encoded by ACAA1 and EHHADH and HSD17B4.
- 3-oxo-(2S,6R,10R)-trimethyl-hendecanoyl-CoA [peroxisome] + CoA [peroxisome] + 1.8769e-05 prot_P09110 [extracellular] + 1.8769e-05 prot_Q9ULV0 [extracellular] -> 4(R),8-dimethyl-nonanoyl-CoA [peroxisome] + propanoyl-CoA [peroxisome]. (No1), encoded by ACAA1 and MYO5B.
- 12.8601 prot_Q15067 [extracellular] + pmet_HMR_3512 [peroxisome] -> (2S,6R,10R)-trimethyl-(2E)-hendecenoyl-CoA [peroxisome] + H2O2 [peroxisome]. (No2), encoded by ACOX1.
- 12.8601 prot_Q15067 [extracellular] + pmet_HMR_3506 [peroxisome] -> (4R,8R,12R)-trimethyl-(2E)-tridecenoyl-CoA [peroxisome] + H2O2 [peroxisome]. (No2), encoded by ACOX1.
- 12.8601 prot_Q15067 [extracellular] + pmet_HMR_3498 [peroxisome] -> H2O2 [peroxisome] + trans-2,3-dehydropristanoyl-CoA [peroxisome]. (No2), encoded by ACOX1.
- (2S)-pristanoyl-CoA + AMP + PPi -> pmet_HMR_3489_REV in the peroxisome. (reversible) (arm), encoded by ACSL4 or ACSL3 or SLC27A2 or ACSL1 or ACSL5.
- 0.00023148 prot_O60488 [extracellular] + pmet_HMR_3489_REV [peroxisome] -> (2R,6S,10S)-pristanate [peroxisome] + ATP [peroxisome] + CoA [peroxisome]. (reversible) (No1), encoded by ACSL4.
- 0.00023148 prot_O95573 [extracellular] + pmet_HMR_3489_REV [peroxisome] -> (2R,6S,10S)-pristanate [peroxisome] + ATP [peroxisome] + CoA [peroxisome]. (reversible) (No2), encoded by ACSL3.
- 0.00023148 prot_O14975 [extracellular] + pmet_HMR_3489_REV [peroxisome] -> (2R,6S,10S)-pristanate [peroxisome] + ATP [peroxisome] + CoA [peroxisome]. (reversible) (No3), encoded by SLC27A2.
- 0.00023148 prot_P33121 [extracellular] + pmet_HMR_3489_REV [peroxisome] -> (2R,6S,10S)-pristanate [peroxisome] + ATP [peroxisome] + CoA [peroxisome]. (reversible) (No4), encoded by ACSL1.
- 0.00023148 prot_Q9ULC5 [extracellular] + pmet_HMR_3489_REV [peroxisome] -> (2R,6S,10S)-pristanate [peroxisome] + ATP [peroxisome] + CoA [peroxisome]. (reversible) (No5), encoded by ACSL5.
- (2S)-pristanoyl-CoA [peroxisome] + 4.5612e-06 prot_Q9UHK6 [extracellular] -> (2R)-pristanoyl-CoA [peroxisome]. (reversible) (No1), encoded by AMACR.
- (2R)-pristanoyl-CoA [peroxisome] + 4.5612e-06 prot_Q9UHK6 [extracellular] -> (2S)-pristanoyl-CoA [peroxisome]. (No1), encoded by AMACR.
- (2R)-pristanoyl-CoA [peroxisome] + AMP [peroxisome] + PPi [peroxisome] + 0.00023148 prot_O14975 [extracellular] -> ATP [peroxisome] + CoA [peroxisome] + pristanic acid [peroxisome]. (No1), encoded by SLC27A2.
- ATP [peroxisome] + CoA [peroxisome] + pristanic acid [peroxisome] + 0.0095785 prot_O14975 [extracellular] -> (2R)-pristanoyl-CoA [peroxisome] + AMP [peroxisome] + PPi [peroxisome]. (reversible) (No1), encoded by SLC27A2.
- 0.0095785 prot_O95573 [extracellular] + pmet_HMR_3489 [peroxisome] -> (2S)-pristanoyl-CoA [peroxisome] + AMP [peroxisome] + PPi [peroxisome]. (No2), encoded by ACSL3.
- 0.0095785 prot_O14975 [extracellular] + pmet_HMR_3489 [peroxisome] -> (2S)-pristanoyl-CoA [peroxisome] + AMP [peroxisome] + PPi [peroxisome]. (No3), encoded by SLC27A2.
- 0.0095785 prot_P33121 [extracellular] + pmet_HMR_3489 [peroxisome] -> (2S)-pristanoyl-CoA [peroxisome] + AMP [peroxisome] + PPi [peroxisome]. (No4), encoded by ACSL1.
- 0.0095785 prot_Q9ULC5 [extracellular] + pmet_HMR_3489 [peroxisome] -> (2S)-pristanoyl-CoA [peroxisome] + AMP [peroxisome] + PPi [peroxisome]. (No5), encoded by ACSL5.

Subsystem: Beta oxidation of phytanic acid (peroxisomal)